Latilactobacillus_sakei_ELA214064_testmultiplegenomes (TheMEMOLab/SalmonMicrobialGenomeAtlas_SMGA): Arginine and proline metabolism
Organism: Latilactobacillus sakei
7 reactions and 8 genes.

reaction | equation | compartment | EC | gene rule | PMID
AGMD: Agmantine deiminase | agmatinium(2+) + H2O => N-Carbamoylputrescine + Ammonium | cytosol | - | Latilactobacillus_sakei_ELA214064__testmultiplegenomes.RAST.CDS.865 or Latilactobacillus_sakei_ELA214064__testmultiplegenomes.RAST.CDS.863 | -
ARGDA: Arginine deiminase | L-arginine + H2O => L-citrulline + Ammonium | cytosol | - | Latilactobacillus_sakei_ELA214064__testmultiplegenomes.RAST.CDS.1323 | -
CBMKr: Carbamate kinase | ATP + CO2 + Ammonium <=> ADP + Carbamoyl phosphate + 2 H+ | cytosol | 2.7.2.2 | Latilactobacillus_sakei_ELA214064__testmultiplegenomes.RAST.CDS.864 or Latilactobacillus_sakei_ELA214064__testmultiplegenomes.RAST.CDS.1321 | -
CRTNIH: Creatinine iminohydrolase | creatinine + H2O + H+ <=> N-Methylhydantoin + Ammonium | cytosol | - | Latilactobacillus_sakei_ELA214064__testmultiplegenomes.RAST.CDS.403 | -
MTAN: methylthioadenosine nucleosidase | 5-Methylthioadenosine + H2O => 5-Methylthio-D-ribose + Adenine | cytosol | 3.2.2.16, 3.2.2.9 | Latilactobacillus_sakei_ELA214064__testmultiplegenomes.RAST.CDS.1858 and Latilactobacillus_sakei_ELA214064__testmultiplegenomes.RAST.CDS.1858 | -
P5CRyr: L-ProlineNADP+ 5-oxidoreductase | NADP+ + L-proline <=> 1-Pyrroline-5-carboxylate + 2 H+ + NADPH | cytosol | - | Latilactobacillus_sakei_ELA214064__testmultiplegenomes.RAST.CDS.26 | -
PRO1x: L-ProlineNAD+ 5-Oxidoreductase | NAD+ + L-proline => 1-Pyrroline-5-carboxylate + 2 H+ + NADH | cytosol | 1.5.1.2, 1.5.99.8 | Latilactobacillus_sakei_ELA214064__testmultiplegenomes.RAST.CDS.26 | -